One subsystem of Path2Models BMID000000142093, a genome-scale metabolic model of Escherichia coli O104:H4 (strain 2011C-3493): 5 reactions and 11 genes.
The model assigns no subsystems; reactions are grouped by the KEGG pathway of their KEGG reaction, so a group may be only a fragment of its pathway. Arrows are two-way because the pipeline did not curate directions.

reaction | equation | compartment | EC | gene rule | PMID
R03898 | H2O + citraconate(2-) <-> D-erythro-3-methylmalate(2-) | intracellular | 4.2.1.35 | O3K_21190 or O3K_21195 | -
(2R,3S)-3-methylmalate:NAD+ oxidoreductase | NADH(2-) + CO(2) + 2-oxobutanoate <-> D-erythro-3-methylmalate(2-) + NAD(+) | intracellular | 1.1.1.85, 1.1.1.n5 | O3K_21185 | -
(R)-2-Methylmalate hydro-lyase | H2O + citraconate(2-) <-> D-citramalate(2-) | intracellular | 4.2.1.35 | O3K_21190 or O3K_21195 | -
pyruvate:pyruvate acetaldehydetransferase (decarboxylating) | H(+) + 2 pyruvate <-> CO(2) + 2-acetyllactate | intracellular | 2.2.1.6, 4.1.3.18 | O3K_00170 or O3K_00175 or O3K_21160 or O3K_21165 or O3K_25020 or O3K_25025 | -
Itaconate:CoA ligase (ADP-forming) | CoA + itaconate(2-) + ATP <-> itaconyl-CoA(5-) + ADP + phosphate | intracellular | 6.2.1.5 | O3K_18000 or O3K_18005 | -

Genes: O3K_21190, O3K_21195, O3K_21185, O3K_00170, O3K_00175, O3K_21160, O3K_21165, O3K_25020, O3K_25025, O3K_18000, O3K_18005

Subsystem: C5-Branched dibasic acid metabolism